Enterobacter-Hormaechei (paromita98/RECONSTRUCTION-OF-GENOME-SCALE-METABOLIC-MODEL): dTDP-N-acetylviosamine biosynthesis
Organism: Enterobacter hormaechei
3 reactions and 2 genes.

reaction | equation | compartment | EC | gene rule | PMID
rxn01675_c0: dTTP:alpha-D-glucose-1-phosphate thymidylyltransferase | Glucose-1-phosphate + TTP <-> PPi + dTDPglucose | cytosol | 2.7.7.24 | NZ_CP035385_1_3069983_3069126 | -
rxn01997_c0: dTDPglucose 4,6-hydro-lyase | dTDPglucose -> H2O + dTDP-4-oxo-6-deoxy-D-glucose | cytosol | 4.2.1.46 | NZ_CP035385_1_3071063_3070005 | -
rxn03066_c0: dTDP-4-amino-4,6-dideoxy-D-galactose:2-oxoglutarate aminotransferase | 2-Oxoglutarate + dTDP-4-amino-4,6-dideoxy-D-galactose <-> L-Glutamate + dTDP-4-oxo-6-deoxy-D-glucose | cytosol | 2.6.1.59 | - | -

Genes: NZ_CP035385_1_3069983_3069126, NZ_CP035385_1_3071063_3070005